C_beijerinckii_791 (DriesClose/Validation-PaRMMoSaHN): sucrose degradation VII (sucrose 3-dehydrogenase)
Organism: an organism or community that the file does not name
3 reactions and 1 gene.

1. ATP:D-fructose 6-phosphotransferase (rxn00547_c0), EC 2.7.1.4
   ATP + D-Fructose -> H+ + ADP + D-fructose-6-phosphate  (cytosol)
   Genes: HFBJIN_19815

2. ATP:D-fructose 6-phosphotransferase (rxn15081_c0), EC 2.7.1.4
   ATP + D-Fructose -> H+ + ADP + 6-O-phosphonato-beta-D-fructofuranose  (cytosol)
   Genes: HFBJIN_19815

3. ATP:D-fructose 6-phosphotransferase (rxn15435_c0), EC 2.7.1.4
   ATP + FRUCTOSE -> H+ + ADP + 6-O-phosphonato-beta-D-fructofuranose  (cytosol)
   Genes: HFBJIN_19815